Biosynthesis of secondary metabolites - Kitasatospora purpeofusca (part 2 of 2)
KEGG pathway kpur01110
Organism: Kitasatospora purpeofusca (Prokaryotes > Bacteria > Actinomycetota > Kitasatospora)
The steps and any description are KEGG's general ones. This genome's genes are matched to them by orthology.
Only part of this genome's gene assignments is listed here.

Further reactions
L-Histidine => Hercynine. L-Histidine + 3 S-Adenosyl-L-methionine + H+ <=> Hercynine + 3 S-Adenosyl-L-homocysteine (R01169, EC 2.1.1.44). Catalysed by L-histidine Nalpha-methyltransferase: egtD (ACFCLZ_31405).
gamma-L-Glutamyl-L-cysteine + Hercynine => gamma-L-Glutamyl-S-(hercyn-2-yl)-L-cysteine S-oxide. Hercynine + gamma-L-Glutamyl-L-cysteine + Oxygen <=> gamma-L-Glutamyl-S-(hercyn-2-yl)-L-cysteine S-oxide + H2O (R11013, EC 1.14.99.50). Catalysed by gamma-glutamyl hercynylcysteine S-oxide synthase: egtB (ACFCLZ_31415).
Ultra-long-chain mono-unsaturated trans-2-enoyl-[acyl-carrier protein] <=> Ultra-long-chain mono-unsaturated acyl-[acyl-carrier protein]. Ultra-long-chain mono-unsaturated acyl-[acyl-carrier protein] + NAD+ <=> Ultra-long-chain mono-unsaturated trans-2-enoyl-[acyl-carrier protein] + NADH + H+ (R13269, EC 1.3.1.118). Catalysed by meromycolic acid enoyl-[acyl-carrier protein] reductase: fabI (ACFCLZ_27780).
Ultra-long-chain di-unsaturated trans-2-enoyl-[acyl-carrier protein] <=> Ultra-long-chain di-unsaturated acyl-[acyl-carrier protein]. Ultra-long-chain di-unsaturated acyl-[acyl-carrier protein] + NAD+ <=> Ultra-long-chain di-unsaturated trans-2-enoyl-[acyl-carrier protein] + NADH + H+ (R13273, EC 1.3.1.118). Catalysed by meromycolic acid enoyl-[acyl-carrier protein] reductase: fabI.
Propanoyl-CoA + Malonyl-CoA <=> 3,5,7,9,11,13,15,17,19-Nonaoxo-henicosanoyl-[acp]. Propanoyl-CoA + 9 Malonyl-CoA + Acyl-carrier protein <=> 3,5,7,9,11,13,15,17,19-Nonaoxo-henicosanoyl-[acp] + 9 CO2 + 9 CoA (R06644, EC 2.3.1.-). Catalysed by minimal PKS acyl carrier protein: ACFCLZ_05790, ACFCLZ_25845.
Pantetheine 4'-phosphate <=> Pantetheine. Pantetheine 4'-phosphate + H2O <=> Pantetheine + Orthophosphate (R10748, EC 3.1.3.110). Catalysed by 4'-phosphopantetheine phosphatase: ACFCLZ_10670.
Acetaldehyde <=> Acetate. Acetaldehyde + NAD+ + H2O <=> Acetate + NADH + H+ (R00710, EC 1.2.1.3). Catalysed by aldehyde dehydrogenase (NAD+): ACFCLZ_10960, ACFCLZ_23565, ACFCLZ_31615.
Acetate <=> Acetyl-CoA. ATP + Acetate + CoA <=> AMP + Diphosphate + Acetyl-CoA (R00235, EC 6.2.1.1). Catalysed by acetyl-CoA synthetase: acs (ACFCLZ_17765).
cis-beta-D-Glucosyl-2-hydroxycinnamate <=> cis-2-Hydroxycinnamate. cis-beta-D-Glucosyl-2-hydroxycinnamate + H2O <=> cis-2-Hydroxycinnamate + D-Glucose (R04998, EC 3.2.1.21). Catalysed by beta-glucosidase: ACFCLZ_26510.
Malonyl-CoA <=> Dodecanoyl-[acyl-carrier protein]. Malonyl-CoA + Acetyl-CoA <=> Dodecanoyl-[acyl-carrier protein] (R11671). Catalysed by 3-oxoacyl-[acyl-carrier protein] reductase: ACFCLZ_27700, fabG (ACFCLZ_31375), ACFCLZ_34055.
Phosphoenolpyruvate + Glycerone <=> Pyruvate + Glycerone phosphate (R01012, EC 2.7.1.121). Catalysed by phosphoenolpyruvate---glycerone phosphotransferase subunit DhaK: dhaK (ACFCLZ_26130).
Pyruvate <=> Phosphoenolpyruvate. ATP + Pyruvate <=> ADP + Phosphoenolpyruvate (R00200, EC 2.7.1.40). Catalysed by pyruvate kinase: pyk (ACFCLZ_10875), pyk (ACFCLZ_14790).
Pyruvate <=> Acetyl-CoA. Pyruvate + CoA + NAD+ <=> Acetyl-CoA + CO2 + NADH + H+ (R00209, EC 1.2.1.104). Catalysed by pyruvate dehydrogenase E1 component: aceE (ACFCLZ_12715); dihydrolipoyl dehydrogenase: lpdA; pyruvate dehydrogenase E2 component (dihydrolipoyllysine-residue acetyltransferase): sucB (ACFCLZ_11685).
Dimethylallyl diphosphate <=> tRNA containing 6-isopentenyladenosine. Dimethylallyl diphosphate + tRNA adenine <=> Diphosphate + tRNA containing 6-isopentenyladenosine (R01122, EC 2.5.1.75). Catalysed by tRNA dimethylallyltransferase: miaA (ACFCLZ_25490).
3-[(1-Carboxyvinyl)oxy]benzoate <=> 6-Amino-6-deoxyfutalosine. S-Adenosyl-L-methionine + 3-[(1-Carboxyvinyl)oxy]benzoate + H2O <=> 6-Amino-6-deoxyfutalosine + L-Methionine + HCO3- (R10667, EC 2.5.1.120). Catalysed by aminodeoxyfutalosine synthase: mqnE (ACFCLZ_22140).
Dehypoxanthine futalosine <=> Cyclic dehypoxanthine futalosine. Dehypoxanthine futalosine + S-Adenosyl-L-methionine <=> Cyclic dehypoxanthine futalosine + 5'-Deoxyadenosine + L-Methionine (R08588, EC 1.21.98.1). Catalysed by cyclic dehypoxanthinyl futalosine synthase: mqnC (ACFCLZ_17195).
(1R,6R)-1,4,5,5a,6,9-Hexahydrophenazine-1,6-dicarboxylate <=> (1R,10aS)-1,4,10,10a-Tetrahydrophenazine-1,6-dicarboxylate. (1R,6R)-1,4,5,5a,6,9-Hexahydrophenazine-1,6-dicarboxylate + Oxygen <=> (1R,10aS)-1,4,10,10a-Tetrahydrophenazine-1,6-dicarboxylate + Hydrogen peroxide (R11489, EC 1.10.3.16). Catalysed by dihydrophenazinedicarboxylate synthase: phzG.
(1R,10aS)-1,4,10,10a-Tetrahydrophenazine-1,6-dicarboxylate <=> (5aS)-5,5a-Dihydrophenazine-1,6-dicarboxylate. (1R,10aS)-1,4,10,10a-Tetrahydrophenazine-1,6-dicarboxylate + Oxygen <=> (5aS)-5,5a-Dihydrophenazine-1,6-dicarboxylate + Hydrogen peroxide (R11490, EC 1.10.3.16). Catalysed by dihydrophenazinedicarboxylate synthase: phzG.
L-Valine <=> 3-Methyl-2-oxobutanoic acid. L-Valine + Pyruvate <=> 3-Methyl-2-oxobutanoic acid + L-Alanine (R01215, EC 2.6.1.66). Catalysed by alanine-synthesizing transaminase: ACFCLZ_10125, ACFCLZ_16410.
L-Histidine <=> Histamine. L-Histidine <=> Histamine + CO2 (R01167, EC 4.1.1.22). Catalysed by histidine decarboxylase: ACFCLZ_18260.
2-Oxoglutarate <=> Succinyl-CoA. 2-Oxoglutarate + CoA + NAD+ <=> Succinyl-CoA + CO2 + NADH + H+ (R08549, EC 1.2.1.105). Catalysed by dihydrolipoyl dehydrogenase: lpdA.
L-Glutamate <=> 2-Oxoglutarate. 2 L-Glutamate + NADP+ <=> L-Glutamine + 2-Oxoglutarate + NADPH + H+ (R00114, EC 1.4.1.13). Catalysed by glutamate synthase (NADPH) large chain: gltB (ACFCLZ_10975); glutamate synthase (NADPH) small chain: ACFCLZ_10970.
L-Glutamate <=> L-Glutamyl 5-phosphate. ATP + L-Glutamate <=> ADP + L-Glutamyl 5-phosphate (R00239, EC 2.7.2.11). Catalysed by glutamate 5-kinase: proB (ACFCLZ_13325), proB (ACFCLZ_28535).
N-Acetyl-L-glutamate <=> N-Acetyl-L-glutamate 5-phosphate. ATP + N-Acetyl-L-glutamate <=> ADP + N-Acetyl-L-glutamate 5-phosphate (R02649, EC 2.7.2.8). Catalysed by acetylglutamate kinase: argB (ACFCLZ_08755).
Uroporphyrinogen I <=> Coproporphyrinogen I. Uroporphyrinogen I <=> Coproporphyrinogen I + 4 CO2 (R04972, EC 4.1.1.37). Catalysed by uroporphyrinogen decarboxylase: hemE.
Coproporphyrinogen III <=> Coproporphyrin III. Coproporphyrinogen III + 3 Oxygen <=> Coproporphyrin III + 3 Hydrogen peroxide (R04178, EC 1.3.3.15). Catalysed by protoporphyrinogen/coproporphyrinogen III oxidase: hemG.
3-Phospho-D-glycerate <=> 3-Phosphonooxypyruvate. 3-Phospho-D-glycerate + NAD+ <=> 3-Phosphonooxypyruvate + NADH + H+ (R01513, EC 1.1.1.95). Catalysed by D-3-phosphoglycerate dehydrogenase / 2-oxoglutarate reductase: serA (ACFCLZ_14525).
L-Serine <=> O-Phospho-L-serine. O-Phospho-L-serine + H2O <=> L-Serine + Orthophosphate (R00582, EC 3.1.3.3). Catalysed by phosphoserine phosphatase: serB (ACFCLZ_27820).
O-Phospho-L-serine <=> 3-Phosphonooxypyruvate. O-Phospho-L-serine + 2-Oxoglutarate <=> 3-Phosphonooxypyruvate + L-Glutamate (R04173, EC 2.6.1.52). Catalysed by phosphoserine aminotransferase: serC (ACFCLZ_17355).
L-Homocysteine <=> L-Methionine. 5-Methyltetrahydrofolate + L-Homocysteine <=> Tetrahydrofolate + L-Methionine (R00946, EC 2.1.1.13). Catalysed by 5-methyltetrahydrofolate--homocysteine methyltransferase: metH (ACFCLZ_09195).
2-(2'-Methylthio)ethylmalic acid <=> 3-(2'-Methylthio)ethylmalic acid (R08620, EC 4.2.1.170). Catalysed by 3-isopropylmalate/(R)-2-methylmalate dehydratase large subunit: leuC.
2-Oxo-5-methylthiopentanoic acid <=> Homomethionine. 2-Oxo-5-methylthiopentanoic acid + L-Amino acid <=> Homomethionine + 2-Oxo acid (R08622, EC 2.6.1.-). Catalysed by branched-chain amino acid aminotransferase: ACFCLZ_14500, ACFCLZ_24605.
L-Homocysteine <=> L-Methionine. S-Methyl-L-methionine + L-Homocysteine <=> 2 L-Methionine (R11063, EC 2.1.1.10). Catalysed by homocysteine S-methyltransferase: mmuM (ACFCLZ_32440).
D-Glycerate <=> 2-Phospho-D-glycerate. D-Glycerate + ATP <=> 2-Phospho-D-glycerate + ADP (R08572, EC 2.7.1.165). Catalysed by glycerate 2-kinase: ACFCLZ_00905, ACFCLZ_31050.
2-Phospho-D-glycerate <=> Phosphoenolpyruvate. 2-Phospho-D-glycerate <=> Phosphoenolpyruvate + H2O (R00658, EC 4.2.1.11). Catalysed by enolase 1/2/3: eno (ACFCLZ_16600).
Ammonia <=> L-Glutamine. L-Glutamine + H2O <=> L-Glutamate + Ammonia (R00256, EC 3.5.1.2, 6.3.5.5). Catalysed by carbamoyl-phosphate synthase large subunit: carB; carbamoyl-phosphate synthase small subunit: carA; phosphoribosylformylglycinamidine synthase subunit PurQ / glutaminase: purQ (ACFCLZ_19010).
ATP + Glycerol <=> ADP + sn-Glycerol 3-phosphate (R00847, EC 2.7.1.30). Catalysed by glycerol kinase: glpK (ACFCLZ_32425).
Links D-Glyceraldehyde and D-Glycerate. D-Glyceraldehyde + NAD+ + H2O <=> D-Glycerate + NADH + H+ (R01752, EC 1.2.1.3). Catalysed by aldehyde dehydrogenase (NAD+): ACFCLZ_10960, ACFCLZ_23565, ACFCLZ_31615.
Phosphatidylcholine <=> 1,2-Diacyl-sn-glycerol. Phosphatidylcholine + H2O <=> 1,2-Diacyl-sn-glycerol + Choline phosphate (R01312, EC 3.1.4.3). Catalysed by phospholipase C: ACFCLZ_25075.
Phosphatidylethanolamine <=> 1,2-Diacyl-sn-glycerol. Phosphatidylethanolamine + H2O <=> 1,2-Diacyl-sn-glycerol + Ethanolamine phosphate (R02052, EC 3.1.4.3). Catalysed by phospholipase C: ACFCLZ_25075.
Phosphatidylethanolamine <=> Phosphatidyl-N-methylethanolamine. S-Adenosyl-L-methionine + Phosphatidylethanolamine <=> S-Adenosyl-L-homocysteine + Phosphatidyl-N-methylethanolamine (R02056, EC 2.1.1.17). Catalysed by phosphatidylethanolamine/phosphatidyl-N-methylethanolamine N-methyltransferase: ACFCLZ_30490.
Phosphatidyl-N-methylethanolamine <=> Phosphatidyl-N-dimethylethanolamine. S-Adenosyl-L-methionine + Phosphatidyl-N-methylethanolamine <=> S-Adenosyl-L-homocysteine + Phosphatidyl-N-dimethylethanolamine (R03424, EC 2.1.1.71). Catalysed by phosphatidylethanolamine/phosphatidyl-N-methylethanolamine N-methyltransferase: ACFCLZ_30490.
Phosphatidyl-N-dimethylethanolamine <=> Phosphatidylcholine. S-Adenosyl-L-methionine + Phosphatidyl-N-dimethylethanolamine <=> S-Adenosyl-L-homocysteine + Phosphatidylcholine (R01320, EC 2.1.1.71). Catalysed by phosphatidylethanolamine/phosphatidyl-N-methylethanolamine N-methyltransferase: ACFCLZ_30490.
ADP <=> ATP. ATP + NDP <=> ADP + Nucleoside triphosphate (R00331, EC 2.7.4.6). Catalysed by nucleoside-diphosphate kinase: ACFCLZ_02400.
N-Acetyl-L-glutamate 5-semialdehyde <=> N-Acetyl-L-glutamate 5-phosphate. N-Acetyl-L-glutamate 5-semialdehyde + Orthophosphate + NADP+ <=> N-Acetyl-L-glutamate 5-phosphate + NADPH + H+ (R03443, EC 1.2.1.38). Catalysed by N-acetyl-gamma-glutamyl-phosphate reductase: argC (ACFCLZ_08765).
D-Fructose 6-phosphate <=> D-Fructose 1,6-bisphosphate. ATP + D-Fructose 6-phosphate <=> ADP + D-Fructose 1,6-bisphosphate (R00756, EC 2.7.1.11). Catalysed by ATP-dependent phosphofructokinase / diphosphate-dependent phosphofructokinase: ACFCLZ_33405.
D-Fructose 1,6-bisphosphate <=> Glycerone phosphate + D-Glyceraldehyde 3-phosphate (R01068, EC 4.1.2.13). Catalysed by fructose-bisphosphate aldolase, class II: fbaA (ACFCLZ_18985); fructose-bisphosphate aldolase / 2-amino-3,7-dideoxy-D-threo-hept-6-ulosonate synthase: ACFCLZ_05050.
D-Glyceraldehyde 3-phosphate <=> Glycerone phosphate (R01015, EC 5.3.1.1). Catalysed by triosephosphate isomerase (TIM): tpiA (ACFCLZ_26870).
D-Glyceraldehyde 3-phosphate + Sedoheptulose 7-phosphate <=> D-Erythrose 4-phosphate + D-Fructose 6-phosphate. Sedoheptulose 7-phosphate + D-Glyceraldehyde 3-phosphate <=> D-Erythrose 4-phosphate + D-Fructose 6-phosphate (R08575, EC 2.2.1.2). Catalysed by transaldolase: tal (ACFCLZ_26900).
D-Fructose 6-phosphate <=> D-Fructose 1,6-bisphosphate. D-Fructose 1,6-bisphosphate + H2O <=> D-Fructose 6-phosphate + Orthophosphate (R00762, EC 3.1.3.11). Catalysed by fructose-1,6-bisphosphatase II: glpX (ACFCLZ_16290).
L-Aspartate 4-semialdehyde + 6-Deoxy-5-ketofructose 1-phosphate <=> 2-Amino-3,7-dideoxy-D-threo-hept-6-ulosonic acid. L-Aspartate 4-semialdehyde + 6-Deoxy-5-ketofructose 1-phosphate <=> 2-Amino-3,7-dideoxy-D-threo-hept-6-ulosonic acid + Hydroxypyruvaldehyde phosphate (R08568, EC 2.2.1.10). Catalysed by fructose-bisphosphate aldolase / 2-amino-3,7-dideoxy-D-threo-hept-6-ulosonate synthase: ACFCLZ_05050.
D-Fructose 6-phosphate <=> D-Fructose 1,6-bisphosphate. Diphosphate + D-Fructose 6-phosphate <=> Orthophosphate + D-Fructose 1,6-bisphosphate (R00764, EC 2.7.1.90). Catalysed by ATP-dependent phosphofructokinase / diphosphate-dependent phosphofructokinase: ACFCLZ_33405.
2-Oxoadipate <=> Glutaryl-CoA. 2-Oxoadipate + CoA + NAD+ <=> Glutaryl-CoA + CO2 + NADH + H+ (R01933, EC 1.2.1.-). Catalysed by dihydrolipoyl dehydrogenase: lpdA.
Indole <=> L-Tryptophan. L-Serine + Indole <=> L-Tryptophan + H2O (R00674, EC 4.2.1.20). Catalysed by tryptophan synthase alpha chain: trpA; tryptophan synthase beta chain: trpB.
Isocitrate <=> Oxalosuccinate. Isocitrate + NADP+ <=> Oxalosuccinate + NADPH + H+ (R01899, EC 1.1.1.42). Catalysed by isocitrate dehydrogenase: ACFCLZ_33225.
Oxalosuccinate <=> 2-Oxoglutarate. Oxalosuccinate <=> 2-Oxoglutarate + CO2 (R00268, EC 1.1.1.42). Catalysed by isocitrate dehydrogenase: ACFCLZ_33225.
D-Glucose 1-phosphate <=> alpha-D-Glucose 6-phosphate (R00959, EC 5.4.2.2). Catalysed by phosphoglucomutase: pgm (ACFCLZ_35840).
alpha-D-Glucose 6-phosphate <=> beta-D-Glucose 6-phosphate (R02739, EC 5.3.1.9). Catalysed by glucose-6-phosphate isomerase: pgi (ACFCLZ_25145).
D-Glucono-1,5-lactone 6-phosphate <=> 6-Phospho-D-gluconate. D-Glucono-1,5-lactone 6-phosphate + H2O <=> 6-Phospho-D-gluconate (R02035, EC 3.1.1.31). Catalysed by 6-phosphogluconolactonase: pgl (ACFCLZ_26885).
6-Phospho-D-gluconate <=> D-Ribulose 5-phosphate. 6-Phospho-D-gluconate + NADP+ <=> D-Ribulose 5-phosphate + CO2 + NADPH + H+ (R01528, EC 1.1.1.44). Catalysed by 6-phosphogluconate dehydrogenase: gndA (ACFCLZ_05205), gnd (ACFCLZ_19380).
6-Phospho-D-gluconate <=> D-Ribulose 5-phosphate. 6-Phospho-D-gluconate + NAD+ <=> D-Ribulose 5-phosphate + CO2 + NADH + H+ (R10221, EC 1.1.1.343). Catalysed by 6-phosphogluconate dehydrogenase: gndA, gnd.
alpha-D-Glucose 6-phosphate <=> beta-D-Fructose 6-phosphate (R02740, EC 5.3.1.9). Catalysed by glucose-6-phosphate isomerase: pgi.
alpha-D-Glucose 6-phosphate <=> D-Fructose 6-phosphate (R13199, EC 5.3.1.9). Catalysed by glucose-6-phosphate isomerase: pgi.
D-Glucose 1-phosphate <=> D-Glucose 6-phosphate (R08639, EC 5.4.2.2). Catalysed by phosphoglucomutase: pgm.
D-Glucose 6-phosphate <=> D-Glucose. ATP + D-Glucose <=> ADP + D-Glucose 6-phosphate (R00299, EC 2.7.1.2). Catalysed by glucokinase: ACFCLZ_04955, ACFCLZ_06370.
D-Gluconic acid <=> 6-Phospho-D-gluconate. ATP + D-Gluconic acid <=> ADP + 6-Phospho-D-gluconate (R01737, EC 2.7.1.12). Catalysed by gluconokinase: ACFCLZ_28880.
D-Glucose 6-phosphate <=> D-Fructose 6-phosphate (R00771, EC 5.3.1.9). Catalysed by glucose-6-phosphate isomerase: pgi.
Starch <=> D-Glucose 1-phosphate. Starch + Orthophosphate <=> Amylose + D-Glucose 1-phosphate (R02111, EC 2.4.1.1). Catalysed by glycogen phosphorylase: glgP (ACFCLZ_14750); 4-alpha-glucanotransferase: malQ (ACFCLZ_26635).
Starch <=> Maltose + Dextrin. Starch <=> Dextrin + Maltose (R02112, EC 3.2.1.1). Catalysed by maltose alpha-D-glucosyltransferase / alpha-amylase: treS (ACFCLZ_14760).
Maltodextrin <=> Maltose. Maltodextrin + H2O <=> Maltose (R11262, EC 3.2.1.1). Catalysed by maltose alpha-D-glucosyltransferase / alpha-amylase: treS.
Succinate <=> Succinyl-CoA. ATP + Succinate + CoA <=> ADP + Orthophosphate + Succinyl-CoA (R00405, EC 6.2.1.5). Catalysed by succinyl-CoA synthetase alpha subunit: sucD (ACFCLZ_23200); succinyl-CoA synthetase beta subunit: sucC (ACFCLZ_23195).
IMP <=> 1-(5'-Phosphoribosyl)-5-formamido-4-imidazolecarboxamide. IMP + H2O <=> 1-(5'-Phosphoribosyl)-5-formamido-4-imidazolecarboxamide (R01127, EC 3.5.4.10). Catalysed by phosphoribosylaminoimidazolecarboxamide formyltransferase / IMP cyclohydrolase: purH (ACFCLZ_23230).
IMP <=> Xanthosine 5'-phosphate. IMP + NAD+ + H2O <=> Xanthosine 5'-phosphate + NADH + H+ (R01130, EC 1.1.1.205). Catalysed by IMP dehydrogenase: guaB (ACFCLZ_23075).
Xanthosine 5'-phosphate <=> Xanthine. Xanthosine 5'-phosphate + Diphosphate <=> Xanthine + 5-Phospho-alpha-D-ribose 1-diphosphate (R02142, EC 2.4.2.8). Catalysed by hypoxanthine phosphoribosyltransferase: hpt (ACFCLZ_21075).
Sulfate <=> Adenylyl sulfate. ATP + Sulfate <=> Diphosphate + Adenylyl sulfate (R00529, EC 2.7.7.4). Catalysed by sulfate adenylyltransferase subunit 2: cysD (ACFCLZ_10465), cysD (ACFCLZ_12630).
L-Asparagine <=> L-Aspartate. ATP + L-Aspartate + L-Glutamine + H2O <=> AMP + Diphosphate + L-Asparagine + L-Glutamate (R00578, EC 6.3.5.4). Catalysed by asparagine synthase (glutamine-hydrolysing): asnB (ACFCLZ_33440).
Ethanol <=> Acetaldehyde. Ethanol + NAD+ <=> Acetaldehyde + NADH + H+ (R00754, EC 1.1.1.1). Catalysed by alcohol dehydrogenase: ACFCLZ_00980; acetaldehyde dehydrogenase / alcohol dehydrogenase: adhE (ACFCLZ_37230).
5-Phosphoribosylamine <=> 5-Phospho-alpha-D-ribose 1-diphosphate. 5-Phosphoribosylamine + Diphosphate + L-Glutamate <=> L-Glutamine + 5-Phospho-alpha-D-ribose 1-diphosphate + H2O (R01072, EC 2.4.2.14). Catalysed by amidophosphoribosyltransferase: purF (ACFCLZ_20205).
L-Leucine <=> 4-Methyl-2-oxopentanoate. L-Leucine + 2-Oxoglutarate <=> 4-Methyl-2-oxopentanoate + L-Glutamate (R01090, EC 2.6.1.42). Catalysed by branched-chain amino acid aminotransferase: ACFCLZ_14500, ACFCLZ_24605.
Butanoyl-CoA <=> Crotonoyl-CoA. Butanoyl-CoA + FAD <=> FADH2 + Crotonoyl-CoA (R01175, EC 1.3.8.7). Catalysed by acyl-CoA dehydrogenase: ACFCLZ_30245.
beta-D-Glucose <=> beta-D-Glucose 6-phosphate. ATP + beta-D-Glucose <=> ADP + beta-D-Glucose 6-phosphate (R01600, EC 2.7.1.2). Catalysed by glucokinase: ACFCLZ_04955, ACFCLZ_06370.
beta-D-Glucose <=> beta-D-Glucose 6-phosphate. Polyphosphate + beta-D-Glucose <=> Polyphosphate + beta-D-Glucose 6-phosphate (R02187, EC 2.7.1.63). Catalysed by polyphosphate glucokinase: ppgK (ACFCLZ_16255).
alpha-D-Glucose <=> alpha-D-Glucose 6-phosphate. ATP + alpha-D-Glucose <=> ADP + alpha-D-Glucose 6-phosphate (R01786, EC 2.7.1.2). Catalysed by glucokinase: ACFCLZ_04955, ACFCLZ_06370.
alpha-D-Glucose <=> alpha-D-Glucose 6-phosphate. Polyphosphate + alpha-D-Glucose <=> Polyphosphate + alpha-D-Glucose 6-phosphate (R02189, EC 2.7.1.63). Catalysed by polyphosphate glucokinase: ppgK.
N-Acetylornithine <=> N-Acetyl-L-glutamate 5-semialdehyde. N-Acetylornithine + 2-Oxoglutarate <=> N-Acetyl-L-glutamate 5-semialdehyde + L-Glutamate (R02283, EC 2.6.1.11). Catalysed by acetylornithine/N-succinyldiaminopimelate aminotransferase: ACFCLZ_08750.
Prunasin <=> Mandelonitrile. Prunasin + H2O <=> Mandelonitrile + D-Glucose (R02558, EC 3.2.1.21). Catalysed by beta-glucosidase: ACFCLZ_26510.
Prunasin <=> Amygdalin. Prunasin + D-Glucose <=> Amygdalin + H2O (R02985, EC 3.2.1.21). Catalysed by beta-glucosidase: ACFCLZ_26510.
(S)-2-Methylbutanoyl-CoA <=> 2-Methylbut-2-enoyl-CoA. (S)-2-Methylbutanoyl-CoA + Acceptor <=> 2-Methylbut-2-enoyl-CoA + Reduced acceptor (R03172, EC 1.3.8.7). Catalysed by acyl-CoA dehydrogenase: ACFCLZ_30245.
Links (S)-2-Methylbutanoyl-CoA and CoA. (S)-2-Methylbutanoyl-CoA + Enzyme N6-(dihydrolipoyl)lysine <=> CoA + [Dihydrolipoyllysine-residue (2-methylpropanoyl)transferase] S-(2-methylbutanoyl)dihydrolipoyllysine (R03174, EC 2.3.1.168). Catalysed by 2-oxoisovalerate dehydrogenase E2 component (dihydrolipoyl transacylase): ACFCLZ_19110.
5'-Phosphoribosylglycinamide <=> 5'-Phosphoribosyl-N-formylglycinamide. 10-Formyltetrahydrofolate + 5'-Phosphoribosylglycinamide <=> Tetrahydrofolate + 5'-Phosphoribosyl-N-formylglycinamide (R04325, EC 2.1.2.2). Catalysed by phosphoribosylglycinamide formyltransferase 1: ACFCLZ_10800.
5'-Phosphoribosyl-N-formylglycinamide <=> 2-(Formamido)-N1-(5'-phosphoribosyl)acetamidine. ATP + 5'-Phosphoribosyl-N-formylglycinamide + L-Glutamine + H2O <=> ADP + Orthophosphate + 2-(Formamido)-N1-(5'-phosphoribosyl)acetamidine + L-Glutamate (R04463, EC 6.3.5.3). Catalysed by phosphoribosylformylglycinamidine synthase subunit PurS: purS (ACFCLZ_19015); phosphoribosylformylglycinamidine synthase subunit PurQ / glutaminase: purQ; phosphoribosylformylglycinamidine synthase subunit PurL: purL (ACFCLZ_19005).
2-(Formamido)-N1-(5'-phosphoribosyl)acetamidine <=> Aminoimidazole ribotide. ATP + 2-(Formamido)-N1-(5'-phosphoribosyl)acetamidine <=> ADP + Orthophosphate + Aminoimidazole ribotide (R04208, EC 6.3.3.1). Catalysed by phosphoribosylformylglycinamidine cyclo-ligase: purM (ACFCLZ_20210).
1-(5'-Phosphoribosyl)-5-amino-4-(N-succinocarboxamide)-imidazole <=> 1-(5'-Phosphoribosyl)-5-amino-4-imidazolecarboxamide. 1-(5'-Phosphoribosyl)-5-amino-4-(N-succinocarboxamide)-imidazole <=> Fumarate + 1-(5'-Phosphoribosyl)-5-amino-4-imidazolecarboxamide (R04559, EC 4.3.2.2). Catalysed by adenylosuccinate lyase: purB (ACFCLZ_32635).
1-(5'-Phosphoribosyl)-5-amino-4-imidazolecarboxamide <=> 1-(5'-Phosphoribosyl)-5-formamido-4-imidazolecarboxamide. 10-Formyltetrahydrofolate + 1-(5'-Phosphoribosyl)-5-amino-4-imidazolecarboxamide <=> Tetrahydrofolate + 1-(5'-Phosphoribosyl)-5-formamido-4-imidazolecarboxamide (R04560, EC 2.1.2.3). Catalysed by phosphoribosylaminoimidazolecarboxamide formyltransferase / IMP cyclohydrolase: purH.
Diplopterol <=> Squalene. Squalene + H2O <=> Diplopterol (R07323, EC 4.2.1.129). Catalysed by squalene-hopene/tetraprenyl-beta-curcumene cyclase: shc (ACFCLZ_31730).
Butanoyl-CoA <=> Crotonoyl-CoA. Butanoyl-CoA + NADP+ <=> Crotonoyl-CoA + NADPH + H+ (R09738, EC 1.3.1.86). Catalysed by crotonyl-CoA reductase: ccrA (ACFCLZ_04835), ccrA (ACFCLZ_27570).
Links Very-long-chain acyl-[acyl-carrier protein] and Very-long-chain trans-2-enoyl-[acyl-carrier protein]. Very-long-chain acyl-[acyl-carrier protein] + NAD+ <=> Very-long-chain trans-2-enoyl-[acyl-carrier protein] + NADH + H+ (R13265, EC 1.3.1.118). Catalysed by meromycolic acid enoyl-[acyl-carrier protein] reductase: fabI.
UDP-glucose <=> D-Glucose 1-phosphate. UTP + D-Glucose 1-phosphate <=> Diphosphate + UDP-glucose (R00289, EC 2.7.7.9). Catalysed by UTP--glucose-1-phosphate uridylyltransferase: galU (ACFCLZ_16920).
Sucrose <=> D-Fructose. Sucrose + H2O <=> D-Fructose + D-Glucose (R00801, EC 3.2.1.20). Catalysed by alpha-glucosidase: ACFCLZ_15595.
alpha,alpha'-Trehalose 6-phosphate <=> alpha,alpha-Trehalose. alpha,alpha'-Trehalose 6-phosphate + H2O <=> alpha,alpha-Trehalose + Orthophosphate (R02778, EC 3.1.3.12). Catalysed by trehalose 6-phosphate phosphatase: otsB (ACFCLZ_21195).
(S)-3-Methyl-2-oxopentanoic acid + Enzyme N6-(lipoyl)lysine <=> [Dihydrolipoyllysine-residue (2-methylpropanoyl)transferase] S-(2-methylbutanoyl)dihydrolipoyllysine + CO2 (R04225, EC 1.2.4.4). Catalysed by 2-oxoisovalerate dehydrogenase E1 component subunit alpha: pdhA (ACFCLZ_19120), pdhA (ACFCLZ_19625); 2-oxoisovalerate dehydrogenase E1 component subunit beta: ACFCLZ_19115.
Enzyme N6-(dihydrolipoyl)lysine + NAD+ <=> Enzyme N6-(lipoyl)lysine + NADH + H+ (R07618, EC 1.8.1.4). Catalysed by dihydrolipoyl dehydrogenase: lpdA.
Long-chain acyl-[acyl-carrier protein] + NAD+ <=> Long-chain trans-2-enoyl-[acyl-carrier protein] + NADH + H+ (R13261, EC 1.3.1.118). Catalysed by meromycolic acid enoyl-[acyl-carrier protein] reductase: fabI.

Other genes on the map
ppdK (ACFCLZ_12935): pyruvate, orthophosphate dikinase [K01006; EC 2.7.9.1]
egtC (ACFCLZ_31410): gamma-glutamyl hercynylcysteine S-oxide hydrolase [K07008; EC 3.5.1.118]

Modules complete in this genome
Valine/isoleucine biosynthesis, pyruvate => valine / 2-oxobutanoate => isoleucine (M00019)
Histidine biosynthesis, PRPP => histidine (M00026)
Heme biosynthesis, plants and bacteria, glutamate => heme (M00121)
C5 isoprenoid biosynthesis, mevalonate pathway (M00095)
C5 isoprenoid biosynthesis, non-mevalonate pathway (M00096)
Leucine biosynthesis, 2-oxoisovalerate => 2-oxoisocaproate (M00432)
dTDP-L-Rha biosynthesis, Glc-1P => dTDP-L-Rha (M00793)
Ornithine-ammonia cycle (M00978)
